One subsystem of Prevotella copri CB7, DSM 18205 (cgj-tang/MAMBO_MCMC_run), a genome-scale metabolic model of Segatella copri DSM 18205: 9 reactions and 14 genes.
The model file names no subsystems; reactions are grouped by the subsystem or pathway that their identifiers have in BiGG, VMH, KEGG or MetaCyc, so a group may be only a fragment of its pathway.

1. calcium transport via ABC system, EC 3.6.3, 3.6.3.8
   ATP [cytosol] + calcium(2+) [extracellular] + H2O [cytosol] -> ADP [cytosol] + calcium(2+) [cytosol] + H+ [cytosol] + phosphate [cytosol]

2. cytochrome oxidase bd (ubiquinol-8: 2 protons), EC 1.10.3.14
   2 H+ [cytosol] + 0.5 O2 [cytosol] + Ubiquinol-8 [cytosol] -> H2O [cytosol] + 2 H+ [extracellular] + Ubiquinone-8 [cytosol]
   Genes: (0000000.0.peg.27 and 0000000.0.peg.28 and 0000000.0.peg.903) or (0000000.0.peg.3526 and 0000000.0.peg.3527) or 0000000.0.peg.4978

3. hydrogenase (ubiquinone-8: 2 protons), EC 1.12.99.6
   Hydrogen [cytosol] + 2 H+ [cytosol] + Ubiquinone-8 [cytosol] -> 2 H+ [extracellular] + Ubiquinol-8 [cytosol]
   Genes: 0000000.0.peg.28 or 0000000.0.peg.3527

4. NADH dehydrogenase (menaquinone-8 & 0 protons), EC 1.6.5.3
   H+ + Menaquinone 8 + NADH -> Menaquinol 8 + NAD+  (cytosol)
   Genes: 0000000.0.peg.1405 or 0000000.0.peg.3739 or 0000000.0.peg.5475 or 0000000.0.peg.594

5. NADH dehydrogenase (ubiquinone-8 ), EC 1.6.5.3
   H+ + NADH + Ubiquinone-8 -> NAD+ + Ubiquinol-8  (cytosol)
   Genes: 0000000.0.peg.1405 or 0000000.0.peg.3739 or 0000000.0.peg.5475 or 0000000.0.peg.594

6. NADH dehydrogenase (demethylmenaquinone-8 & 0 protons), EC 1.6.5.3
   2-Demethylmenaquinone 8 + H+ + NADH -> 2-Demethylmenaquinol 8 + NAD+  (cytosol)
   Genes: 0000000.0.peg.1405 or 0000000.0.peg.3739 or 0000000.0.peg.5475 or 0000000.0.peg.594

7. succinate dehyrdogenase, EC 1.3.99.1
   FADH2 + Ubiquinone-8 <-> FAD + Ubiquinol-8  (cytosol)
   Genes: (0000000.0.peg.4979 and 0000000.0.peg.4980) or (0000000.0.peg.904 and 0000000.0.peg.905)

8. fumarate reductase, EC 1.3.99.1
   Fumarate + Ubiquinol-8 -> Ubiquinone-8 + Succinate  (cytosol)

9. succinate dehydrogenase (irreversible), EC 1.3.5.2
   Ubiquinone-8 + Succinate -> Fumarate + Ubiquinol-8  (cytosol)
   Genes: (0000000.0.peg.4979 and 0000000.0.peg.4980) or (0000000.0.peg.904 and 0000000.0.peg.905)

Subsystem: Oxidative Phosphorylation